NT5038 (franciscozorrilla/melanie_screen_GEMs): Membrane Lipid Metabolism
Organism: an organism or community that the file does not name
24 reactions and 14 genes.
The model file names no subsystems; reactions are grouped by the subsystem or pathway that their identifiers have in BiGG, VMH, KEGG or MetaCyc, so a group may be only a fragment of its pathway.

1. Acetyl-CoA acyltransferase (hexadecanoyl-CoA), (r) (ACACT8r)
   3-Oxooctadecanoyl-CoA + CoA ⇌ Acetyl-CoA + Palmitoyl-CoA (n-C16:0CoA)  (cytosol)

2. Acetyl-CoA C-acetyltransferase (ACACT1r), EC 2.3.1.9
   2 Acetyl-CoA ⇌ Acetoacetyl-CoA + CoA  (cytosol)

3. Acetyl-CoA C-acyltransferase (dodecanoyl-CoA) (r) (ACACT6r), EC 2.3.1.9
   Acetyl-CoA + Dodecanoyl-CoA (n-C12:0CoA) ⇌ 3-Oxotetradecanoyl-CoA + CoA  (cytosol)

4. Acetyl-CoA C-acyltransferase (tetradecanoyl-CoA) (r) (ACACT7r), EC 2.3.1.9
   Acetyl-CoA + Tetradecanoyl-CoA (n-C14:0CoA) ⇌ 3-Oxohexadecanoyl-CoA + CoA  (cytosol)

5. Acetyl-CoA carboxylase (ACCOAC), EC 6.4.1.2
   Acetyl-CoA + ATP + Bicarbonate → ADP + H+ + Malonyl-CoA + Phosphate  (cytosol)
   Genes: NZ_LR793266_1_309 or (NZ_LR793266_1_312 and NZ_LR793266_1_313) or (NZ_LR793266_1_309 and NZ_LR793266_1_312 and NZ_LR793266_1_313) or (NZ_LR793266_1_311 and NZ_LR793266_1_312 and NZ_LR793266_1_313) or (NZ_LR793266_1_309 and NZ_LR793266_1_311 and NZ_LR793266_1_312 and NZ_LR793266_1_313) or (NZ_LR793266_1_309 and NZ_LR793266_1_311 and NZ_LR793266_1_312 and NZ_LR793266_1_786)

6. Malonyl-CoA-ACP transacylase (MCOATA), EC 2.3.1.86
   Acyl carrier protein + Malonyl-CoA ⇌ CoA + Malonyl-[acyl-carrier protein]  (cytosol)
   Genes: NZ_LR793266_1_306 or (NZ_LR793266_1_304 and NZ_LR793266_1_306)

7. Fatty acid biosynthesis (n-C12:0) (C120SN)
   Acetoacetyl-ACP + 14 H+ + 4 Malonyl-[acyl-carrier protein] + 10 NADPH → 4 Acyl carrier protein + 4 CO2 + Dodecanoyl-ACP (n-C12:0ACP) + 5 H2O + 10 NADP+  (cytosol)
   Genes: NZ_LR793266_1_738 or (NZ_LR793266_1_1786 and NZ_LR793266_1_738)

8. Acetyl-CoA ACP transacylase (ACOATA), EC 2.3.1.86
   Acyl carrier protein + Acetyl-CoA ⇌ Acetyl-ACP + CoA  (cytosol)
   Genes: NZ_LR793266_1_1145 or NZ_LR793266_1_1786 or (NZ_LR793266_1_303 and NZ_LR793266_1_304)

9. Beta-ketoacyl-ACP synthase (KAS14), EC 2.3.1.86
   Acetyl-ACP + H+ + Malonyl-[acyl-carrier protein] → Acyl carrier protein + Acetoacetyl-ACP + CO2  (cytosol)
   Genes: NZ_LR793266_1_1145 or NZ_LR793266_1_1786 or NZ_LR793266_1_308 or (NZ_LR793266_1_1145 and NZ_LR793266_1_1786)

10. Fatty acid biosynthesis (n-C14:0) (C140SN)
   Acetoacetyl-ACP + 17 H+ + 5 Malonyl-[acyl-carrier protein] + 12 NADPH → 5 Acyl carrier protein + 5 CO2 + 6 H2O + Myristoyl-ACP (n-C14:0ACP) + 12 NADP+  (cytosol)
   Genes: NZ_LR793266_1_738 or (NZ_LR793266_1_1786 and NZ_LR793266_1_738)

11. Fatty acid biosynthesis (n-C14:1) (C141SN)
   Acetoacetyl-ACP + 16 H+ + 5 Malonyl-[acyl-carrier protein] + 11 NADPH → 5 Acyl carrier protein + 5 CO2 + 6 H2O + 11 NADP+ + Cis-tetradec-7-enoyl-[acyl-carrier protein] (n-C14:1)  (cytosol)
   Genes: NZ_LR793266_1_738

12. Fatty acid biosynthesis (n-C16:0) (C160SN)
   Acetoacetyl-ACP + 20 H+ + 6 Malonyl-[acyl-carrier protein] + 14 NADPH → 6 Acyl carrier protein + 6 CO2 + 7 H2O + 14 NADP+ + Palmitoyl-ACP (n-C16:0ACP)  (cytosol)
   Genes: NZ_LR793266_1_738 or (NZ_LR793266_1_1786 and NZ_LR793266_1_738)

13. Fatty acid biosynthesis (n-C16:1) (C161SN)
   Acetoacetyl-ACP + 19 H+ + 6 Malonyl-[acyl-carrier protein] + 13 NADPH → 6 Acyl carrier protein + 6 CO2 + 7 H2O + Cis-hexadec-9-enoyl-[acyl-carrier protein] (n-C16:1) + 13 NADP+  (cytosol)
   Genes: NZ_LR793266_1_738

14. Fatty acid biosynthesis (n-C18:1) (C181SN)
   Acetoacetyl-ACP + 22 H+ + 7 Malonyl-[acyl-carrier protein] + 15 NADPH → 7 Acyl carrier protein + 7 CO2 + 8 H2O + 15 NADP+ + Cis-octadec-11-enoyl-[acyl-carrier protein] (n-C18:1)  (cytosol)
   Genes: NZ_LR793266_1_1786 and NZ_LR793266_1_738

15. 3-hydroxy-myristoyl-ACP synthesis (KAS16)
   Dodecanoyl-ACP (n-C12:0ACP) + 2 H+ + Malonyl-[acyl-carrier protein] + NADPH → (R)-3-Hydroxytetradecanoyl-[acyl-carrier protein] + Acyl carrier protein + CO2 + NADP+  (cytosol)
   Genes: NZ_LR793266_1_738 or (NZ_LR793266_1_1145 and NZ_LR793266_1_1786) or (NZ_LR793266_1_1786 and NZ_LR793266_1_738) or (NZ_LR793266_1_1145 and NZ_LR793266_1_1786 and NZ_LR793266_1_307) or (NZ_LR793266_1_1145 and NZ_LR793266_1_1786 and NZ_LR793266_1_987)

16. Beta-ketoacyl-ACP synthase (2) (KAS15), EC 2.3.1.180
   Acetyl-CoA + H+ + Malonyl-[acyl-carrier protein] → Acetoacetyl-ACP + CO2 + CoA  (cytosol)
   Genes: NZ_LR793266_1_1145 or NZ_LR793266_1_1786 or NZ_LR793266_1_303 or (NZ_LR793266_1_1145 and NZ_LR793266_1_1786)

17. Malonyl-ACP decarboxylase (MACPD), EC 4.1.1.87
   H+ + Malonyl-[acyl-carrier protein] → Acetyl-ACP + CO2  (cytosol)
   Genes: NZ_LR793266_1_1145 or NZ_LR793266_1_1786

18. Acyl-CoA dehydrogenase (butanoyl-CoA) (ACOAD1f), EC 1.3.99.3
   Butanoyl-CoA + FAD ⇌ Crotonoyl-CoA + FADH2  (cytosol)

19. Acyl-CoA dehydrogenase (tetradecanoyl-CoA) (ACOAD6f), EC 1.3.99.3
   FAD + Tetradecanoyl-CoA (n-C14:0CoA) ⇌ FADH2 + Trans-Tetradec-2-enoyl-CoA  (cytosol)

20. 3-cis-2-trans-enoyl-CoA isomerase (CTECOAI6), EC 5.3.3.8
   Tetradecenoyl-CoA (n-C14:1CoA) ⇌ Trans-Tetradec-2-enoyl-CoA  (cytosol)

21. Acyl-CoA dehydrogenase (octadecanoyl-CoA) (ACOAD8f)
   FAD + Stearoyl-CoA (n-C18:0CoA) ⇌ FADH2 + Trans-Octadec-2-enoyl-CoA  (cytosol)

22. 3-cis-2-trans-enoyl-CoA isomerase (CTECOAI8), EC 5.3.3.8
   Octadecenoyl-CoA (n-C18:1CoA) ⇌ Trans-Octadec-2-enoyl-CoA  (cytosol)

23. 3-hydroxyacyl-CoA dehydratase (3-hydroxyoctadecanoyl-CoA) (ECOAH8), EC 4.2.1.134
   (S)-3-Hydroxyoctadecanoyl-CoA ⇌ H2O + Trans-Octadec-2-enoyl-CoA  (cytosol)

24. 3-hydroxyacyl-CoA dehydrogenase (3-oxooctadecanoyl-CoA), peroxisomal (HACD8), EC 1.1.1.35
   3-Oxooctadecanoyl-CoA + H+ + NADH ⇌ (S)-3-Hydroxyoctadecanoyl-CoA + NAD+  (cytosol)